Metabolic pathways - Paraburkholderia bonniea (part 2 of 7)
KEGG pathway pbon01100
Organism: Paraburkholderia bonniea (Prokaryotes > Bacteria > Betaproteobacteria > Paraburkholderia)
The steps and any description are KEGG's general ones. This genome's genes are matched to them by orthology.

Valine/isoleucine biosynthesis, pyruvate => valine / 2-oxobutanoate => isoleucine (module M00019, complete in this genome):
Step 10: (S)-3-Methyl-2-oxopentanoic acid <=> L-Isoleucine. L-Isoleucine + 2-Oxoglutarate <=> (S)-3-Methyl-2-oxopentanoic acid + L-Glutamate (R02199, EC 2.6.1.42). Catalysed by branched-chain amino acid aminotransferase: QS306_11520.

Lysine biosynthesis, succinyl-DAP pathway, aspartate => lysine (module M00016, complete in this genome):
Step 1: L-Aspartate <=> 4-Phospho-L-aspartate. ATP + L-Aspartate <=> ADP + 4-Phospho-L-aspartate (R00480, EC 2.7.2.4). Catalysed by aspartate kinase: QS306_06270.
Step 2: 4-Phospho-L-aspartate <=> L-Aspartate 4-semialdehyde. L-Aspartate 4-semialdehyde + Orthophosphate + NADP+ <=> 4-Phospho-L-aspartate + NADPH + H+ (R02291, EC 1.2.1.11). Catalysed by aspartate-semialdehyde dehydrogenase: asd (QS306_16825).
Step 3: L-Aspartate 4-semialdehyde <=> (2S,4S)-4-Hydroxy-2,3,4,5-tetrahydrodipicolinate. L-Aspartate 4-semialdehyde + Pyruvate <=> (2S,4S)-4-Hydroxy-2,3,4,5-tetrahydrodipicolinate + H2O (R10147, EC 4.3.3.7). Catalysed by 4-hydroxy-tetrahydrodipicolinate synthase: dapA (QS306_06040), QS306_10985.
Step 4: (2S,4S)-4-Hydroxy-2,3,4,5-tetrahydrodipicolinate <=> 2,3,4,5-Tetrahydrodipicolinate. 2,3,4,5-Tetrahydrodipicolinate + NAD+ + H2O <=> (2S,4S)-4-Hydroxy-2,3,4,5-tetrahydrodipicolinate + NADH + H+ (R04198, EC 1.17.1.8). Catalysed by 4-hydroxy-tetrahydrodipicolinate reductase: dapB (QS306_12275). Alternatively: 2,3,4,5-Tetrahydrodipicolinate + NADP+ + H2O <=> (2S,4S)-4-Hydroxy-2,3,4,5-tetrahydrodipicolinate + NADPH + H+ (R04199, EC 1.17.1.8). Catalysed by 4-hydroxy-tetrahydrodipicolinate reductase: dapB.
Step 5: 2,3,4,5-Tetrahydrodipicolinate <=> N-Succinyl-2-L-amino-6-oxoheptanedioate. Succinyl-CoA + 2,3,4,5-Tetrahydrodipicolinate + H2O <=> CoA + N-Succinyl-2-L-amino-6-oxoheptanedioate (R04365, EC 2.3.1.117). Catalysed by 2,3,4,5-tetrahydropyridine-2,6-dicarboxylate N-succinyltransferase: dapD (QS306_08750).
Step 6: N-Succinyl-2-L-amino-6-oxoheptanedioate <=> N-Succinyl-LL-2,6-diaminoheptanedioate. N-Succinyl-LL-2,6-diaminoheptanedioate + 2-Oxoglutarate <=> N-Succinyl-2-L-amino-6-oxoheptanedioate + L-Glutamate (R04475, EC 2.6.1.17). Catalysed by acetylornithine/N-succinyldiaminopimelate aminotransferase: QS306_04310; N-succinyldiaminopimelate aminotransferase: dapC (QS306_08745).
Step 7: N-Succinyl-LL-2,6-diaminoheptanedioate <=> LL-2,6-Diaminoheptanedioate. N-Succinyl-LL-2,6-diaminoheptanedioate + H2O <=> Succinate + LL-2,6-Diaminoheptanedioate (R02734, EC 3.5.1.18). Catalysed by succinyl-diaminopimelate desuccinylase: dapE (QS306_08760).
Step 8: LL-2,6-Diaminoheptanedioate <=> meso-2,6-Diaminoheptanedioate (R02735, EC 5.1.1.7). Catalysed by diaminopimelate epimerase: dapF (QS306_00280).
Step 9: meso-2,6-Diaminoheptanedioate <=> L-Lysine. meso-2,6-Diaminoheptanedioate <=> L-Lysine + CO2 (R00451, EC 4.1.1.20). Catalysed by diaminopimelate decarboxylase: lysA (QS306_02575).

Heme biosynthesis, plants and bacteria, glutamate => heme (module M00121, complete in this genome):
Step 1: L-Glutamate <=> L-Glutamyl-tRNA(Glu). tRNA(Glu) + L-Glutamate + ATP <=> L-Glutamyl-tRNA(Glu) + Diphosphate + AMP (R05578, EC 6.1.1.17). Catalysed by glutamyl-tRNA synthetase: gltX (QS306_08890).
Step 2: L-Glutamyl-tRNA(Glu) <=> (S)-4-Amino-5-oxopentanoate. L-Glutamyl-tRNA(Glu) + NADPH + H+ <=> (S)-4-Amino-5-oxopentanoate + tRNA(Glu) + NADP+ (R04109, EC 1.2.1.70). Catalysed by glutamyl-tRNA reductase: hemA (QS306_00710).
Step 3: (S)-4-Amino-5-oxopentanoate <=> 5-Aminolevulinate. 5-Aminolevulinate <=> (S)-4-Amino-5-oxopentanoate (R02272, EC 5.4.3.8). Catalysed by glutamate-1-semialdehyde 2,1-aminomutase: hemL (QS306_04450).
Step 4: 5-Aminolevulinate <=> Porphobilinogen. 2 5-Aminolevulinate <=> Porphobilinogen + 2 H2O (R00036, EC 4.2.1.24). Catalysed by porphobilinogen synthase: hemB (QS306_02540).
Step 5: Porphobilinogen <=> Hydroxymethylbilane. 4 Porphobilinogen + H2O <=> Hydroxymethylbilane + 4 Ammonia (R00084, EC 2.5.1.61). Catalysed by hydroxymethylbilane synthase: hemC (QS306_05185).
Step 6: Hydroxymethylbilane <=> Uroporphyrinogen III. Hydroxymethylbilane <=> Uroporphyrinogen III + H2O (R03165, EC 4.2.1.75). Catalysed by uroporphyrinogen III methyltransferase / synthase: hemDX (QS306_05190).
Step 7: Uroporphyrinogen III <=> Coproporphyrinogen III. Uroporphyrinogen III <=> Coproporphyrinogen III + 4 CO2 (R03197, EC 4.1.1.37). Catalysed by uroporphyrinogen decarboxylase: hemE (QS306_01360).
Step 8: Coproporphyrinogen III <=> Protoporphyrinogen IX. Coproporphyrinogen III + Oxygen <=> Protoporphyrinogen IX + 2 CO2 + 2 H2O (R03220, EC 1.3.3.3). Catalysed by coproporphyrinogen III oxidase: hemF (QS306_16230).
Step 9: Protoporphyrinogen IX <=> Protoporphyrin. Protoporphyrinogen IX + 3 Acceptor <=> Protoporphyrin + 3 Reduced acceptor (R12605, EC 1.3.99.-). Catalysed by protoporphyrinogen IX oxidase: QS306_12230.
Step 10: Protoporphyrin <=> Heme. Protoporphyrin + Fe2+ <=> Heme + 2 H+ (R00310, EC 4.98.1.1). Catalysed by protoporphyrin/coproporphyrin ferrochelatase: hemH (QS306_11780).

Histidine biosynthesis, PRPP => histidine (module M00026, complete in this genome):
Step 1: 5-Phospho-alpha-D-ribose 1-diphosphate <=> 1-(5-Phospho-D-ribosyl)-ATP. 1-(5-Phospho-D-ribosyl)-ATP + Diphosphate <=> ATP + 5-Phospho-alpha-D-ribose 1-diphosphate (R01071, EC 2.4.2.17). Catalysed by ATP phosphoribosyltransferase: hisG (QS306_02760); ATP phosphoribosyltransferase regulatory subunit: QS306_06125.
Step 2: 1-(5-Phospho-D-ribosyl)-ATP <=> Phosphoribosyl-AMP. 1-(5-Phospho-D-ribosyl)-ATP + H2O <=> Phosphoribosyl-AMP + Diphosphate (R04035, EC 3.6.1.31). Catalysed by phosphoribosyl-ATP pyrophosphohydrolase: QS306_02800.
Step 3: Phosphoribosyl-AMP <=> 5-(5-Phospho-D-ribosylaminoformimino)-1-(5-phosphoribosyl)-imidazole-4-carboxamide. Phosphoribosyl-AMP + H2O <=> 5-(5-Phospho-D-ribosylaminoformimino)-1-(5-phosphoribosyl)-imidazole-4-carboxamide (R04037, EC 3.5.4.19). Catalysed by phosphoribosyl-AMP cyclohydrolase: hisI (QS306_02795).
Step 4: 5-(5-Phospho-D-ribosylaminoformimino)-1-(5-phosphoribosyl)-imidazole-4-carboxamide <=> N-(5'-Phospho-D-1'-ribulosylformimino)-5-amino-1-(5''-phospho-D-ribosyl)-4-imidazolecarboxamide (R04640, EC 5.3.1.16). Catalysed by phosphoribosylformimino-5-aminoimidazole carboxamide ribotide isomerase: hisA (QS306_02785).
Step 5: N-(5'-Phospho-D-1'-ribulosylformimino)-5-amino-1-(5''-phospho-D-ribosyl)-4-imidazolecarboxamide <=> D-erythro-1-(Imidazol-4-yl)glycerol 3-phosphate. N-(5'-Phospho-D-1'-ribulosylformimino)-5-amino-1-(5''-phospho-D-ribosyl)-4-imidazolecarboxamide + L-Glutamine <=> D-erythro-1-(Imidazol-4-yl)glycerol 3-phosphate + 1-(5'-Phosphoribosyl)-5-amino-4-imidazolecarboxamide + L-Glutamate (R04558, EC 4.3.2.10). Catalysed by imidazole glycerol-phosphate synthase subunit HisF: hisF (QS306_02790); imidazole glycerol-phosphate synthase subunit HisH: hisH (QS306_02780).
Step 6: D-erythro-1-(Imidazol-4-yl)glycerol 3-phosphate <=> 3-(Imidazol-4-yl)-2-oxopropyl phosphate. D-erythro-1-(Imidazol-4-yl)glycerol 3-phosphate <=> 3-(Imidazol-4-yl)-2-oxopropyl phosphate + H2O (R03457, EC 4.2.1.19). Catalysed by imidazoleglycerol-phosphate dehydratase: hisB (QS306_02775).
Step 7: 3-(Imidazol-4-yl)-2-oxopropyl phosphate <=> L-Histidinol phosphate. L-Histidinol phosphate + 2-Oxoglutarate <=> 3-(Imidazol-4-yl)-2-oxopropyl phosphate + L-Glutamate (R03243, EC 2.6.1.9). Catalysed by histidinol-phosphate aminotransferase: hisC (QS306_02770), hisC (QS306_04890), hisC (QS306_14220).
Step 8: L-Histidinol phosphate <=> L-Histidinol. Reaction R03013. No gene is listed for this step.
Step 9: L-Histidinol <=> L-Histidinal. L-Histidinol + NAD+ <=> L-Histidinal + NADH + H+ (R03012, EC 1.1.1.23). Catalysed by histidinol dehydrogenase: hisD (QS306_02765).
Step 10: L-Histidinal <=> L-Histidine. L-Histidinal + H2O + NAD+ <=> L-Histidine + NADH + H+ (R01163, EC 1.1.1.23). Catalysed by histidinol dehydrogenase: hisD.

Gluconeogenesis, oxaloacetate => fructose-6P (module M00003, complete in this genome):
Step 1: Oxaloacetate <=> Phosphoenolpyruvate. GTP + Oxaloacetate <=> GDP + Phosphoenolpyruvate + CO2 (R00431, EC 4.1.1.32). Catalysed by phosphoenolpyruvate carboxykinase (GTP): QS306_13320. Alternatively: ITP + Oxaloacetate <=> IDP + Phosphoenolpyruvate + CO2 (R00726, EC 4.1.1.32). Catalysed by phosphoenolpyruvate carboxykinase (GTP): QS306_13320.
Step 2: Phosphoenolpyruvate <=> 2-Phospho-D-glycerate. 2-Phospho-D-glycerate <=> Phosphoenolpyruvate + H2O (R00658, EC 4.2.1.11). Catalysed by enolase 1/2/3: eno (QS306_05980).
Step 3: 2-Phospho-D-glycerate <=> 3-Phospho-D-glycerate (R01518, EC 5.4.2.11). Catalysed by 2,3-bisphosphoglycerate-dependent phosphoglycerate mutase: gpmA (QS306_12965); 2,3-bisphosphoglycerate-dependent phosphoglycerate mutase: QS306_12080.
Step 4: 3-Phospho-D-glycerate <=> 3-Phospho-D-glyceroyl phosphate. ATP + 3-Phospho-D-glycerate <=> ADP + 3-Phospho-D-glyceroyl phosphate (R01512, EC 2.7.2.3). Catalysed by phosphoglycerate kinase: QS306_11505.
Step 5: 3-Phospho-D-glyceroyl phosphate <=> D-Glyceraldehyde 3-phosphate. D-Glyceraldehyde 3-phosphate + Orthophosphate + NAD+ <=> 3-Phospho-D-glyceroyl phosphate + NADH + H+ (R01061, EC 1.2.1.12). Catalysed by glyceraldehyde 3-phosphate dehydrogenase (phosphorylating): gap (QS306_12290).
Step 6: D-Glyceraldehyde 3-phosphate <=> Glycerone phosphate (R01015, EC 5.3.1.1). Catalysed by triosephosphate isomerase (TIM): tpiA (QS306_16055).
Step 7: Glycerone phosphate + D-Glyceraldehyde 3-phosphate <=> D-Fructose 1,6-bisphosphate. D-Fructose 1,6-bisphosphate <=> Glycerone phosphate + D-Glyceraldehyde 3-phosphate (R01068, EC 4.1.2.13). Catalysed by fructose-bisphosphate aldolase, class II: fba (QS306_11495).
Step 8: D-Fructose 1,6-bisphosphate <=> D-Fructose 6-phosphate. D-Fructose 1,6-bisphosphate + H2O <=> D-Fructose 6-phosphate + Orthophosphate (R00762, EC 3.1.3.11). Catalysed by fructose-1,6-bisphosphatase I: QS306_04710.

Ubiquinone biosynthesis, prokaryotes, chorismate (+ polyprenyl-PP) => ubiquinol (module M00117, complete in this genome):
Step 1: Chorismate <=> 4-Hydroxybenzoate. 4-Hydroxybenzoate + Pyruvate <=> Chorismate (R01302, EC 4.1.3.40). Catalysed by chorismate lyase: QS306_16520.
Step 2: 4-Hydroxybenzoate + all-trans-Polyprenyl diphosphate <=> 4-Hydroxy-3-polyprenylbenzoate. all-trans-Polyprenyl diphosphate + 4-Hydroxybenzoate <=> 4-Hydroxy-3-polyprenylbenzoate + Diphosphate (R05000, EC 2.5.1.39). Catalysed by 4-hydroxybenzoate polyprenyltransferase: ubiA (QS306_11875).
Step 3: 4-Hydroxy-3-polyprenylbenzoate <=> 2-Polyprenylphenol. 2-Polyprenylphenol + CO2 <=> 4-Hydroxy-3-polyprenylbenzoate (R04985, EC 4.1.1.98). Catalysed by 4-hydroxy-3-polyprenylbenzoate decarboxylase: QS306_04415; flavin prenyltransferase: QS306_00730.
Step 4: 2-Polyprenylphenol <=> 2-Polyprenyl-6-hydroxyphenol. 2-Polyprenylphenol + NADPH + H+ + Oxygen <=> 2-Polyprenyl-6-hydroxyphenol + NADP+ + H2O (R08768, EC 1.14.13.240). Catalysed by 2-polyprenylphenol 6-hydroxylase: QS306_02870.
Step 5: 2-Polyprenyl-6-hydroxyphenol <=> 2-Polyprenyl-6-methoxyphenol. 2-Polyprenyl-6-hydroxyphenol + S-Adenosyl-L-methionine <=> 2-Polyprenyl-6-methoxyphenol + S-Adenosyl-L-homocysteine (R08769, EC 2.1.1.222). Catalysed by 2-polyprenyl-6-hydroxyphenyl methylase / 3-demethylubiquinone-9 3-methyltransferase: ubiG (QS306_04860).
Step 6: 2-Polyprenyl-6-methoxyphenol <=> 2-Methoxy-6-all-trans-polyprenyl-1,4-benzoquinol. 2-Polyprenyl-6-methoxyphenol + Oxygen <=> 2-Methoxy-6-all-trans-polyprenyl-1,4-benzoquinol + H2O (R12658, EC 1.14.13.-). Catalysed by 2-octaprenyl-6-methoxyphenol hydroxylase: QS306_12040.
Step 7: 2-Methoxy-6-all-trans-polyprenyl-1,4-benzoquinol <=> 5-Methoxy-2-methyl-3-(all-trans-polyprenyl)benzene-1,4-diol. S-Adenosyl-L-methionine + 2-Methoxy-6-all-trans-polyprenyl-1,4-benzoquinol <=> S-Adenosyl-L-homocysteine + 5-Methoxy-2-methyl-3-(all-trans-polyprenyl)benzene-1,4-diol (R09737, EC 2.1.1.201). Catalysed by demethylmenaquinone methyltransferase / 2-methoxy-6-polyprenyl-1,4-benzoquinol methylase: ubiE (QS306_03235).
Step 8: 5-Methoxy-2-methyl-3-(all-trans-polyprenyl)benzene-1,4-diol <=> 3-Demethylubiquinol. 5-Methoxy-2-methyl-3-(all-trans-polyprenyl)benzene-1,4-diol + Reduced acceptor + Oxygen <=> 3-Demethylubiquinol + Acceptor + H2O (R12067, EC 1.14.99.60). Catalysed by 3-demethoxyubiquinol 3-hydroxylase: coq7 (QS306_02985).
Step 9: 3-Demethylubiquinol <=> Ubiquinol. S-Adenosyl-L-methionine + 3-Demethylubiquinol <=> S-Adenosyl-L-homocysteine + Ubiquinol (R12657, EC 2.1.1.64). Catalysed by 2-polyprenyl-6-hydroxyphenyl methylase / 3-demethylubiquinone-9 3-methyltransferase: ubiG.

Deoxyribonucleotide biosynthesis, ADP/GDP/CDP/UDP => dATP/dGTP/dCTP/dUTP (module M00053, complete in this genome):
Step 1: ADP <=> dADP. dADP + Thioredoxin disulfide + H2O <=> Thioredoxin + ADP (R02017, EC 1.17.4.1). Catalysed by ribonucleoside-diphosphate reductase alpha chain: QS306_12440, QS306_15700; ribonucleoside-diphosphate reductase beta chain: QS306_12430.
Step 2: dADP <=> dATP. ATP + dADP <=> ADP + dATP (R01137, EC 2.7.4.6). Catalysed by nucleoside-diphosphate kinase: ndk (QS306_06060).
Step 3: New starting compound: GDP <=> dGDP. dGDP + Thioredoxin disulfide + H2O <=> GDP + Thioredoxin (R02019, EC 1.17.4.1). Catalysed by ribonucleoside-diphosphate reductase alpha chain: QS306_12440, QS306_15700; ribonucleoside-diphosphate reductase beta chain: QS306_12430.
Step 4: dGDP <=> dGTP. ATP + dGDP <=> ADP + dGTP (R01857, EC 2.7.4.6). Catalysed by nucleoside-diphosphate kinase: ndk.
Step 5: New starting compound: CDP <=> dCDP. dCDP + Thioredoxin disulfide + H2O <=> Thioredoxin + CDP (R02024, EC 1.17.4.1). Catalysed by ribonucleoside-diphosphate reductase alpha chain: QS306_12440, QS306_15700; ribonucleoside-diphosphate reductase beta chain: QS306_12430.
Step 6: dCDP <=> dCTP. ATP + dCDP <=> ADP + dCTP (R02326, EC 2.7.4.6). Catalysed by nucleoside-diphosphate kinase: ndk.
Step 7: New starting compound: UDP <=> dUDP. dUDP + Thioredoxin disulfide + H2O <=> Thioredoxin + UDP (R02018, EC 1.17.4.1). Catalysed by ribonucleoside-diphosphate reductase alpha chain: QS306_12440, QS306_15700; ribonucleoside-diphosphate reductase beta chain: QS306_12430.
Step 8: dUDP <=> dUTP. ATP + dUDP <=> ADP + dUTP (R02331, EC 2.7.4.6). Catalysed by nucleoside-diphosphate kinase: ndk.

PreQ1 biosynthesis, GTP => 7-Aminomethyl-7-deazaguanine (module M00988, complete in this genome):
Step 1: GTP <=> Formamidopyrimidine nucleoside triphosphate. Reaction R00428 (folE, folE2), as in step 1 of module M00126.
Step 2: Formamidopyrimidine nucleoside triphosphate <=> 2,5-Diaminopyrimidine nucleoside triphosphate. Reaction R05046 (folE, folE2), as in step 2 of module M00126.
Step 3: 2,5-Diaminopyrimidine nucleoside triphosphate <=> 2,5-Diamino-6-(5'-triphosphoryl-3',4'-trihydroxy-2'-oxopentyl)-amino-4-oxopyrimidine. Reaction R05048 (folE, folE2), as in step 3 of module M00126.
Step 4: 2,5-Diamino-6-(5'-triphosphoryl-3',4'-trihydroxy-2'-oxopentyl)-amino-4-oxopyrimidine <=> 7,8-Dihydroneopterin 3'-triphosphate. Reaction R04639 (folE, folE2), as in step 4 of module M00126.
Step 5: 7,8-Dihydroneopterin 3'-triphosphate <=> 6-Carboxy-5,6,7,8-tetrahydropterin. 7,8-Dihydroneopterin 3'-triphosphate + H2O <=> 6-Carboxy-5,6,7,8-tetrahydropterin + Acetaldehyde + Triphosphate (R09959, EC 4.1.2.50). Catalysed by 6-pyruvoyltetrahydropterin/6-carboxytetrahydropterin synthase: queD (QS306_00145).
Step 6: 6-Carboxy-5,6,7,8-tetrahydropterin <=> 7-Carboxy-7-carbaguanine. 6-Carboxy-5,6,7,8-tetrahydropterin <=> 7-Carboxy-7-carbaguanine + Ammonia (R10002, EC 4.3.99.3). Catalysed by 7-carboxy-7-deazaguanine synthase: queE (QS306_00140).
Step 7: 7-Carboxy-7-carbaguanine <=> 7-Cyano-7-carbaguanine. 2 ATP + Ammonia + 7-Carboxy-7-carbaguanine <=> 2 AMP + 2 Diphosphate + 7-Cyano-7-carbaguanine (R09978, EC 6.3.4.20). Catalysed by 7-cyano-7-deazaguanine synthase: queC (QS306_00135).
Step 8: 7-Cyano-7-carbaguanine <=> 7-Aminomethyl-7-carbaguanine. 7-Aminomethyl-7-carbaguanine + 2 NADP+ <=> 7-Cyano-7-carbaguanine + 2 NADPH + 2 H+ (R07605, EC 1.7.1.13). Catalysed by 7-cyano-7-deazaguanine reductase: queF (QS306_03205), queF (QS306_04835).

Shikimate pathway, phosphoenolpyruvate + erythrose-4P => chorismate (module M00022, complete in this genome):
Step 1: Phosphoenolpyruvate + D-Erythrose 4-phosphate <=> 2-Dehydro-3-deoxy-D-arabino-heptonate 7-phosphate. Phosphoenolpyruvate + D-Erythrose 4-phosphate + H2O <=> 2-Dehydro-3-deoxy-D-arabino-heptonate 7-phosphate + Orthophosphate (R01826, EC 2.5.1.54). Catalysed by 3-deoxy-7-phosphoheptulonate synthase: aroG (QS306_11825).
Step 2: 2-Dehydro-3-deoxy-D-arabino-heptonate 7-phosphate <=> 3-Dehydroquinate. 2-Dehydro-3-deoxy-D-arabino-heptonate 7-phosphate <=> 3-Dehydroquinate + Orthophosphate (R03083, EC 4.2.3.4). Catalysed by 3-dehydroquinate synthase: aroB (QS306_02625).
Step 3: 3-Dehydroquinate <=> 3-Dehydroshikimate. 3-Dehydroquinate <=> 3-Dehydroshikimate + H2O (R03084, EC 4.2.1.10). Catalysed by 3-dehydroquinate dehydratase II: aroQ (QS306_12380).
Step 4: 3-Dehydroshikimate <=> Shikimate. Shikimate + NADP+ <=> 3-Dehydroshikimate + NADPH + H+ (R02413, EC 1.1.1.25). Catalysed by shikimate dehydrogenase: aroE (QS306_12350).
Step 5: Shikimate <=> Shikimate 3-phosphate. ATP + Shikimate <=> ADP + Shikimate 3-phosphate (R02412, EC 2.7.1.71). Catalysed by shikimate kinase: QS306_02620.
Step 6: Shikimate 3-phosphate <=> 5-O-(1-Carboxyvinyl)-3-phosphoshikimate. Phosphoenolpyruvate + Shikimate 3-phosphate <=> Orthophosphate + 5-O-(1-Carboxyvinyl)-3-phosphoshikimate (R03460, EC 2.5.1.19). Catalysed by 3-phosphoshikimate 1-carboxyvinyltransferase: aroA (QS306_04900).
Step 7: 5-O-(1-Carboxyvinyl)-3-phosphoshikimate <=> Chorismate. 5-O-(1-Carboxyvinyl)-3-phosphoshikimate <=> Chorismate + Orthophosphate (R01714, EC 4.2.3.5). Catalysed by chorismate synthase: aroC (QS306_06675).

Betaine degradation, bacteria, betaine => pyruvate (module M00975, complete in this genome):
Step 1: Betaine <=> N,N-Dimethylglycine. Betaine + NADH + H+ + Oxygen <=> N,N-Dimethylglycine + NAD+ + Formaldehyde + H2O (R13016, EC 1.14.13.251). Catalysed by glycine betaine monooxygenase A: QS306_15550; glycine betaine monooxygenase B: QS306_15545.
Step 2: N,N-Dimethylglycine <=> Sarcosine. N,N-Dimethylglycine + 2 Oxidized ferredoxin + H2O <=> Sarcosine + Formaldehyde + 2 Reduced ferredoxin + 2 H+ (R13028, EC 1.5.7.3). Catalysed by N,N-dimethylglycine/sarcosine dehydrogenase: QS306_15570; N,N-dimethylglycine/sarcosine dehydrogenase ferredoxin subunit: QS306_15565; N,N-dimethylglycine/sarcosine catabolism electron transfer flavoprotein subunit alpha: QS306_15560; N,N-dimethylglycine/sarcosine catabolism electron transfer flavoprotein subunit beta: QS306_15555.
Step 3: Sarcosine <=> Glycine. Sarcosine + H2O + Oxygen <=> Glycine + Formaldehyde + Hydrogen peroxide (R00610, EC 1.5.3.1). Catalysed by sarcosine oxidase, subunit alpha: QS306_15760; sarcosine oxidase, subunit beta: QS306_15770; sarcosine oxidase, subunit delta: QS306_15765; sarcosine oxidase, subunit gamma: QS306_15755. Alternatively: Sarcosine + Tetrahydrofolate + Oxygen <=> Glycine + 5,10-Methylenetetrahydrofolate + Hydrogen peroxide (R12967, EC 1.5.3.24). Catalysed by sarcosine oxidase, subunit alpha: QS306_15760; sarcosine oxidase, subunit beta: QS306_15770; sarcosine oxidase, subunit delta: QS306_15765; sarcosine oxidase, subunit gamma: QS306_15755. Alternatively: Sarcosine + 2 Oxidized ferredoxin + H2O <=> Glycine + Formaldehyde + 2 Reduced ferredoxin + 2 H+ (R13029, EC 1.5.7.3). Catalysed by N,N-dimethylglycine/sarcosine dehydrogenase: QS306_15570; N,N-dimethylglycine/sarcosine dehydrogenase ferredoxin subunit: QS306_15565; N,N-dimethylglycine/sarcosine catabolism electron transfer flavoprotein subunit alpha: QS306_15560; N,N-dimethylglycine/sarcosine catabolism electron transfer flavoprotein subunit beta: QS306_15555.
Step 4: Glycine <=> L-Serine. 5,10-Methylenetetrahydrofolate + Glycine + H2O <=> Tetrahydrofolate + L-Serine (R00945, EC 2.1.2.1). Catalysed by glycine hydroxymethyltransferase: glyA (QS306_04035).
Step 5: L-Serine <=> Pyruvate. L-Serine <=> Pyruvate + Ammonia (R00220, EC 4.3.1.17, 4.3.1.19). Catalysed by L-serine dehydratase: QS306_01415; threonine dehydratase: ilvA (QS306_03215), QS306_07605.

UDP-MurNAc biosynthesis, Fru-6P => UDP-MurNAc (module M00995, complete in this genome):
Step 1: D-Fructose 6-phosphate <=> D-Glucosamine 6-phosphate. L-Glutamine + D-Fructose 6-phosphate <=> L-Glutamate + D-Glucosamine 6-phosphate (R00768, EC 2.6.1.16). Catalysed by glutamine---fructose-6-phosphate transaminase (isomerizing): glmS (QS306_02135), QS306_12845.
Step 2: D-Glucosamine 6-phosphate <=> alpha-D-Glucosamine 1-phosphate. alpha-D-Glucosamine 1-phosphate <=> D-Glucosamine 6-phosphate (R02060, EC 5.4.2.10). Catalysed by phosphoglucosamine mutase: glmM (QS306_09960).
Step 3: alpha-D-Glucosamine 1-phosphate <=> N-Acetyl-alpha-D-glucosamine 1-phosphate. Acetyl-CoA + alpha-D-Glucosamine 1-phosphate <=> CoA + N-Acetyl-alpha-D-glucosamine 1-phosphate (R05332, EC 2.3.1.157). Catalysed by bifunctional UDP-N-acetylglucosamine pyrophosphorylase / glucosamine-1-phosphate N-acetyltransferase: glmU (QS306_02130).
Step 4: N-Acetyl-alpha-D-glucosamine 1-phosphate <=> UDP-N-acetyl-alpha-D-glucosamine. UTP + N-Acetyl-alpha-D-glucosamine 1-phosphate <=> Diphosphate + UDP-N-acetyl-alpha-D-glucosamine (R00416, EC 2.7.7.23). Catalysed by bifunctional UDP-N-acetylglucosamine pyrophosphorylase / glucosamine-1-phosphate N-acetyltransferase: glmU.
Step 5: UDP-N-acetyl-alpha-D-glucosamine <=> UDP-N-acetyl-3-(1-carboxyvinyl)-D-glucosamine. Phosphoenolpyruvate + UDP-N-acetyl-alpha-D-glucosamine <=> UDP-N-acetyl-3-(1-carboxyvinyl)-D-glucosamine + Orthophosphate (R00660, EC 2.5.1.7). Catalysed by UDP-N-acetylglucosamine 1-carboxyvinyltransferase: murA (QS306_02755).
Step 6: UDP-N-acetyl-3-(1-carboxyvinyl)-D-glucosamine <=> UDP-N-acetylmuramate. UDP-N-acetylmuramate + NAD+ <=> UDP-N-acetyl-3-(1-carboxyvinyl)-D-glucosamine + NADH + H+ (R03191, EC 1.3.1.98). Catalysed by UDP-N-acetylmuramate dehydrogenase: murB (QS306_11275). Alternatively: UDP-N-acetylmuramate + NADP+ <=> UDP-N-acetyl-3-(1-carboxyvinyl)-D-glucosamine + NADPH + H+ (R03192, EC 1.3.1.98). Catalysed by UDP-N-acetylmuramate dehydrogenase: murB.

Methylcitrate cycle (module M00982, complete in this genome):
Step 1: Oxaloacetate + Propanoyl-CoA <=> 2-Methylcitrate. 2-Methylcitrate + CoA <=> Propanoyl-CoA + Oxaloacetate + H2O (R00931, EC 2.3.3.5). Catalysed by 2-methylcitrate synthase: prpC.
Step 2: 2-Methylcitrate <=> 2-Methyl-trans-aconitate. Reaction R11263. No gene is listed for this step.
Step 3: 2-Methyl-trans-aconitate <=> (Z)-But-2-ene-1,2,3-tricarboxylate. Reaction R11264. No gene is listed for this step.
Alternative to steps 2-3: 2-Methylcitrate <=> (Z)-But-2-ene-1,2,3-tricarboxylate. 2-Methylcitrate <=> (Z)-But-2-ene-1,2,3-tricarboxylate + H2O (R04424, EC 4.2.1.79). Catalysed by 2-methylcitrate dehydratase: QS306_16910.
Step 4: (Z)-But-2-ene-1,2,3-tricarboxylate <=> (2S,3R)-3-Hydroxybutane-1,2,3-tricarboxylate. (2S,3R)-3-Hydroxybutane-1,2,3-tricarboxylate <=> (Z)-But-2-ene-1,2,3-tricarboxylate + H2O (R04425, EC 4.2.1.99). Catalysed by aconitate hydratase A / 2-methylisocitrate dehydratase: acnA.
Step 5: (2S,3R)-3-Hydroxybutane-1,2,3-tricarboxylate <=> Succinate. (2S,3R)-3-Hydroxybutane-1,2,3-tricarboxylate <=> Pyruvate + Succinate (R00409, EC 4.1.3.30). Catalysed by isocitrate/methylisocitrate lyase: aceA (QS306_08835); methylisocitrate lyase: prpB (QS306_16895).
Step 6: Succinate <=> Fumarate. Reaction R02164 (sdhA, QS306_16860, sdhC, sdhD), as in step 8 of module M00009.
Step 7: Fumarate <=> (S)-Malate. Reaction R01082 (QS306_05590, QS306_13205, QS306_13200, fumC), as in step 9 of module M00009.
Step 8: (S)-Malate <=> Oxaloacetate. Reaction R00342 (QS306_16885), as in step 10 of module M00009.

Tryptophan biosynthesis, chorismate => tryptophan (module M00023, complete in this genome):
Step 1: Chorismate <=> Anthranilate. Chorismate + Ammonia <=> Anthranilate + Pyruvate + H2O (R00985, EC 4.1.3.27). Catalysed by anthranilate synthase component I: trpE (QS306_02915); anthranilate synthase component II: QS306_02910. Alternatively: Chorismate + L-Glutamine <=> Anthranilate + Pyruvate + L-Glutamate (R00986, EC 4.1.3.27). Catalysed by anthranilate synthase component I: trpE; anthranilate synthase component II: QS306_02910.
Step 2: Anthranilate <=> N-(5-Phospho-D-ribosyl)anthranilate. N-(5-Phospho-D-ribosyl)anthranilate + Diphosphate <=> Anthranilate + 5-Phospho-alpha-D-ribose 1-diphosphate (R01073, EC 2.4.2.18). Catalysed by anthranilate phosphoribosyltransferase: trpD (QS306_02905).
Step 3: N-(5-Phospho-D-ribosyl)anthranilate <=> 1-(2-Carboxyphenylamino)-1-deoxy-D-ribulose 5-phosphate (R03509, EC 5.3.1.24). Catalysed by phosphoribosylanthranilate isomerase: QS306_16810.
Step 4: 1-(2-Carboxyphenylamino)-1-deoxy-D-ribulose 5-phosphate <=> Indoleglycerol phosphate. 1-(2-Carboxyphenylamino)-1-deoxy-D-ribulose 5-phosphate <=> Indoleglycerol phosphate + CO2 + H2O (R03508, EC 4.1.1.48). Catalysed by indole-3-glycerol phosphate synthase: trpC (QS306_02900).
Step 5: Indoleglycerol phosphate <=> L-Tryptophan. L-Serine + Indoleglycerol phosphate <=> L-Tryptophan + D-Glyceraldehyde 3-phosphate + H2O (R02722, EC 4.2.1.20). Catalysed by tryptophan synthase alpha chain: trpA (QS306_16795); tryptophan synthase beta chain: trpB (QS306_16805).

Ornithine biosynthesis, glutamate => ornithine (module M00028, complete in this genome):
Step 1: L-Glutamate <=> N-Acetyl-L-glutamate. Acetyl-CoA + L-Glutamate <=> CoA + N-Acetyl-L-glutamate (R00259, EC 2.3.1.1). Catalysed by glutamate N-acetyltransferase / amino-acid N-acetyltransferase: argJ (QS306_03080); amino-acid N-acetyltransferase: argA (QS306_05660).
Step 2: N-Acetyl-L-glutamate <=> N-Acetyl-L-glutamate 5-phosphate. ATP + N-Acetyl-L-glutamate <=> ADP + N-Acetyl-L-glutamate 5-phosphate (R02649, EC 2.7.2.8). Catalysed by acetylglutamate kinase: argB (QS306_00225).
Step 3: N-Acetyl-L-glutamate 5-phosphate <=> N-Acetyl-L-glutamate 5-semialdehyde. N-Acetyl-L-glutamate 5-semialdehyde + Orthophosphate + NADP+ <=> N-Acetyl-L-glutamate 5-phosphate + NADPH + H+ (R03443, EC 1.2.1.38). Catalysed by N-acetyl-gamma-glutamyl-phosphate reductase: argC (QS306_02215).
Step 4: N-Acetyl-L-glutamate 5-semialdehyde <=> N-Acetylornithine. N-Acetylornithine + 2-Oxoglutarate <=> N-Acetyl-L-glutamate 5-semialdehyde + L-Glutamate (R02283, EC 2.6.1.11). Catalysed by acetylornithine/N-succinyldiaminopimelate aminotransferase: QS306_04310.
Step 5: N-Acetylornithine <=> L-Ornithine. N-Acetylornithine + H2O <=> Acetate + L-Ornithine (R00669, EC 3.5.1.16). Catalysed by acetylornithine deacetylase: argE (QS306_07610). Alternatively: N-Acetylornithine + L-Glutamate <=> L-Ornithine + N-Acetyl-L-glutamate (R02282, EC 2.3.1.35). Catalysed by glutamate N-acetyltransferase / amino-acid N-acetyltransferase: argJ.

Glyoxylate cycle (module M00012, complete in this genome):
Step 1: Acetyl-CoA + Oxaloacetate <=> Citrate. Reaction R00351 (gltA, prpC), as in step 1 of module M00009.
Step 2: Citrate <=> cis-Aconitate. Reaction R01325 (acnA), as in step 2 of module M00009.
Step 3: cis-Aconitate <=> Isocitrate. Reaction R01900 (acnA), as in step 2 of module M00009.
Step 4: Isocitrate <=> Glyoxylate. Isocitrate <=> Succinate + Glyoxylate (R00479, EC 4.1.3.1). Catalysed by isocitrate/methylisocitrate lyase: aceA.
Step 5: Acetyl-CoA + Glyoxylate <=> (S)-Malate. (S)-Malate + CoA <=> Acetyl-CoA + H2O + Glyoxylate (R00472, EC 2.3.3.9). Catalysed by malate synthase: aceB (QS306_08855).
Step 6: (S)-Malate <=> Oxaloacetate. Reaction R00342 (QS306_16885), as in step 10 of module M00009.

Threonine biosynthesis, aspartate => homoserine => threonine (module M00018, complete in this genome):
Step 1: L-Aspartate <=> 4-Phospho-L-aspartate. Reaction R00480 (QS306_06270), as in step 1 of module M00016.
Step 2: 4-Phospho-L-aspartate <=> L-Aspartate 4-semialdehyde. Reaction R02291 (asd), as in step 2 of module M00016.
Step 3: L-Aspartate 4-semialdehyde <=> L-Homoserine. L-Homoserine + NAD+ <=> L-Aspartate 4-semialdehyde + NADH + H+ (R01773, EC 1.1.1.3). Catalysed by homoserine dehydrogenase: QS306_07330. Alternatively: L-Homoserine + NADP+ <=> L-Aspartate 4-semialdehyde + NADPH + H+ (R01775, EC 1.1.1.3). Catalysed by homoserine dehydrogenase: QS306_07330.
Step 4: L-Homoserine <=> O-Phospho-L-homoserine. ATP + L-Homoserine <=> ADP + O-Phospho-L-homoserine (R01771, EC 2.7.1.39). Catalysed by homoserine kinase type II: QS306_09610.
Step 5: O-Phospho-L-homoserine <=> L-Threonine. O-Phospho-L-homoserine + H2O <=> L-Threonine + Orthophosphate (R01466, EC 4.2.3.1). Catalysed by threonine synthase: thrC (QS306_07335).

Pyrimidine deoxyribonucleotide biosynthesis, UDP => dTTP (module M00938, complete in this genome):
Step 1: UDP <=> dUDP. Reaction R02018 (QS306_12440, QS306_15700, QS306_12430), as in step 7 of module M00053.
Step 2: dUDP <=> dUTP. Reaction R02331 (ndk), as in step 8 of module M00053.
Step 3: dUTP <=> dUMP. dUTP + H2O <=> dUMP + Diphosphate (R02100, EC 3.6.1.23). Catalysed by dUTP diphosphatase: dut (QS306_10940).
Step 4: dUMP <=> dTMP. dUMP + 5,10-Methylenetetrahydrofolate <=> Dihydrofolate + dTMP (R02101, EC 2.1.1.45). Catalysed by thymidylate synthase: QS306_05145.
Step 5: dTMP <=> dTDP. ATP + dTMP <=> ADP + dTDP (R02094, EC 2.7.4.9). Catalysed by dTMP kinase: tmk (QS306_07845).
Step 6: dTDP <=> dTTP. ATP + dTDP <=> ADP + dTTP (R02093, EC 2.7.4.6). Catalysed by nucleoside-diphosphate kinase: ndk.

Adenine ribonucleotide degradation, AMP => Urate (module M00958, complete in this genome):
Step 1: AMP <=> IMP. Reaction R00181. No gene is listed for this step.
Step 2: IMP <=> Inosine. IMP + H2O <=> Inosine + Orthophosphate (R01126, EC 3.1.3.5). Catalysed by 5'-nucleotidase: QS306_03210; 5'/3'-nucleotidase: surE (QS306_07475).
Step 3: From the substrate of step 1: AMP <=> Adenosine. AMP + H2O <=> Adenosine + Orthophosphate (R00183, EC 3.1.3.5). Catalysed by 5'-nucleotidase: QS306_03210; 5'/3'-nucleotidase: surE.
Step 4: Adenosine <=> Inosine. Adenosine + H2O <=> Inosine + Ammonia (R01560, EC 3.5.4.4). Catalysed by purine-nucleoside/S-methyl-5'-thioadenosine phosphorylase / adenosine deaminase: pgeF (QS306_07515).
Step 5: Inosine <=> Hypoxanthine. Inosine + Orthophosphate <=> Hypoxanthine + alpha-D-Ribose 1-phosphate (R01863, EC 2.4.2.1). Catalysed by purine-nucleoside/S-methyl-5'-thioadenosine phosphorylase / adenosine deaminase: pgeF.
Step 6: Hypoxanthine <=> Xanthine. Hypoxanthine + NAD+ + H2O <=> Xanthine + NADH + H+ (R01768, EC 1.17.1.4). Catalysed by xanthine dehydrogenase small subunit: xdhA (QS306_04220); xanthine dehydrogenase large subunit: xdhB (QS306_04225).
Step 7: Xanthine <=> Urate. Xanthine + NAD+ + H2O <=> Urate + NADH + H+ (R02103, EC 1.17.1.4). Catalysed by xanthine dehydrogenase small subunit: xdhA; xanthine dehydrogenase large subunit: xdhB.

Guanine ribonucleotide biosynthesis, IMP => GDP,GTP (module M00050, complete in this genome):
Step 1: IMP <=> Xanthosine 5'-phosphate. IMP + NAD+ + H2O <=> Xanthosine 5'-phosphate + NADH + H+ (R01130, EC 1.1.1.205). Catalysed by IMP dehydrogenase: guaB (QS306_08580).
Step 2: Xanthosine 5'-phosphate <=> GMP. ATP + Xanthosine 5'-phosphate + Ammonia <=> AMP + Diphosphate + GMP (R01230, EC 6.3.5.2). Catalysed by GMP synthase (glutamine-hydrolysing): QS306_01150, guaA (QS306_08570). Alternatively: ATP + Xanthosine 5'-phosphate + L-Glutamine + H2O <=> AMP + Diphosphate + GMP + L-Glutamate (R01231, EC 6.3.5.2). Catalysed by GMP synthase (glutamine-hydrolysing): QS306_01150, guaA.
Step 3: GMP <=> GDP. ATP + GMP <=> ADP + GDP (R00332, EC 2.7.4.8). Catalysed by guanylate kinase: gmk (QS306_04625).
Step 4: GDP <=> GTP. ATP + GDP <=> ADP + GTP (R00330, EC 2.7.4.6). Catalysed by nucleoside-diphosphate kinase: ndk.

Pyrimidine ribonucleotide biosynthesis, UMP => UDP/UTP,CDP/CTP (module M00052, complete in this genome):
Step 1: UMP <=> UDP. ATP + UMP <=> ADP + UDP (R00158, EC 2.7.4.22). Catalysed by uridylate kinase: pyrH (QS306_08690).
Step 2: UDP <=> UTP. ATP + UDP <=> ADP + UTP (R00156, EC 2.7.4.6). Catalysed by nucleoside-diphosphate kinase: ndk.
Step 3: UTP <=> CTP. ATP + UTP + Ammonia <=> ADP + Orthophosphate + CTP (R00571, EC 6.3.4.2). Catalysed by CTP synthase: QS306_05970. Alternatively: ATP + UTP + L-Glutamine + H2O <=> ADP + Orthophosphate + CTP + L-Glutamate (R00573, EC 6.3.4.2). Catalysed by CTP synthase: QS306_05970.
Step 4: CTP <=> CDP. ATP + CDP <=> ADP + CTP (R00570, EC 2.7.4.6). Catalysed by nucleoside-diphosphate kinase: ndk.
